# Cardiolipin Biosynthesis CL(a-13:0/17:0/17:0/i-18:0) (SMP0664725)

Organism: Rattus norvegicus
Category: Metabolite Pathway / Metabolic
Propagated by homology from SMP0224215

## Description
Cardiolipin (CL) is an important component of the inner mitochondrial membrane where it constitutes about 20% of the total lipid composition. It is essential for the optimal function of numerous enzymes that are involved in mitochondrial energy metabolism (Wikipedia). Cardiolipin biosynthesis occurs mainly in the mitochondria, but there also exists an alternative synthesis route for CDP-diacylglycerol that takes place in the endoplasmic reticulum. This second route may supplement this pathway. All membrane-localized enzymes are coloured dark green in the image. First, dihydroxyacetone phosphate (or glycerone phosphate) from glycolysis is used by the cytosolic enzyme glycerol-3-phosphate dehydrogenase [NAD(+)] to synthesize sn-glycerol 3-phosphate. Second, the mitochondrial outer membrane enzyme glycerol-3-phosphate acyltransferase esterifies an acyl-group to the sn-1 position of sn-glycerol 3-phosphate to form 1-acyl-sn-glycerol 3-phosphate (lysophosphatidic acid or LPA). Third, the enzyme 1-acyl-sn-glycerol-3-phosphate acyltransferase converts LPA into phosphatidic acid (PA or 1,2-diacyl-sn-glycerol 3-phosphate) by esterifying an acyl-group to the sn-2 position of the glycerol backbone. PA is then transferred to the inner mitochondrial membrane to continue cardiolipin synthesis. Fourth, magnesium-dependent phosphatidate cytidylyltransferase catalyzes the conversion of PA into CDP-diacylglycerol. Fifth, CDP-diacylglycerol--glycerol-3-phosphate 3-phosphatidyltransferase synthesizes phosphatidylglycerophosphate (PGP). Sixth, phosphatidylglycerophosphatase and protein-tyrosine phosphatase dephosphorylates PGP to form phosphatidylglycerol (PG). Last, cardiolipin synthase catalyzes the synthesis of cardiolipin by transferring a phosphatidyl group from a second CDP-diacylglycerol to PG. It requires a divalent metal cation cofactor.

## References
PMID 15057822, PMID 22673903, PMID 15489334, PMID 15632090